Vitamin A metabolism in Bacillus cereus VDM034
Subsystem of AGORA2 Bacillus cereus VDM034, a genome-scale metabolic model of Bacillus cereus VDM034, version 2.01. It holds 4 reactions and 12 genes.

1. Retinol Dehydrogenase (All-Trans) (RDH1), EC 1.1.1.1, 1.1.1.105
   NAD+ + All-trans-Retinol <-> H+ + NADH + All-trans-Retinal  (cytosol)
   Genes: WP_002189761.1 or IKO_RS08195 or IKO_RS10145 or WP_002189475.1 or WP_002190398.1 or IKO_RS18035 or IKO_RS27920 or WP_002188593.1 or WP_002190294.1

2. Retinol Isomerase (11-Cis) (RETI1), EC 5.2.1.7
   All-trans-Retinol <-> 11-cis-retinol  (cytosol)
   Genes: WP_002016069.1

3. Long-Chain-Alcohol O-Fatty-Acyltransferase (HMR_6671), EC 2.3.1.75, 2.3.1.76, 2.3.1.135
   Palmitoyl-CoA (n-C16:0CoA) + 11-cis-retinol <-> 11-Cis-Retinyl-Palmitate + CoA  (cytosol)
   Genes: IKO_RS22905 or WP_002016367.1

4. Acyl-CoA:retinol O-acyltransferase (RTNLAT)
   Acyl coenzyme A + All-trans-Retinol <-> Retinyl Ester + CoA + H+  (cytosol)
   Genes: WP_002016367.1 or IKO_RS22905